Pathway: Carbon metabolism - Mycoplasmoides gallisepticum NC08_2008.031-4-3P
KEGG pathway mgan01200
Organism: Mycoplasmoides gallisepticum NC08_2008.031-4-3P (Prokaryotes > Bacteria > Mycoplasmatota > Mycoplasmoides)
The steps and any description are KEGG's general ones. This genome's genes are matched to them by orthology.
Class: Pathway map

Glycolysis, core module involving three-carbon compounds (module M00002, complete in this genome):
(1) Glycerone phosphate <=> D-Glyceraldehyde 3-phosphate. D-Glyceraldehyde 3-phosphate <=> Glycerone phosphate (R01015, EC 5.3.1.1). Catalysed by triosephosphate isomerase (TIM): tpiA (HFMG08NCA_4384).
(2) D-Glyceraldehyde 3-phosphate <=> 3-Phospho-D-glyceroyl phosphate. D-Glyceraldehyde 3-phosphate + Orthophosphate + NAD+ <=> 3-Phospho-D-glyceroyl phosphate + NADH + H+ (R01061, EC 1.2.1.12). Catalysed by glyceraldehyde 3-phosphate dehydrogenase (phosphorylating): gapd (HFMG08NCA_2311), HFMG08NCA_4263.
(3) 3-Phospho-D-glyceroyl phosphate <=> 3-Phospho-D-glycerate. ATP + 3-Phospho-D-glycerate <=> ADP + 3-Phospho-D-glyceroyl phosphate (R01512, EC 2.7.2.3). Catalysed by phosphoglycerate kinase: pgk (HFMG08NCA_2316).
(4) 3-Phospho-D-glycerate <=> 2-Phospho-D-glycerate. 2-Phospho-D-glycerate <=> 3-Phospho-D-glycerate (R01518, EC 5.4.2.12). Catalysed by 2,3-bisphosphoglycerate-independent phosphoglycerate mutase: gpmI (HFMG08NCA_4378).
(5) 2-Phospho-D-glycerate <=> Phosphoenolpyruvate. 2-Phospho-D-glycerate <=> Phosphoenolpyruvate + H2O (R00658, EC 4.2.1.11). Catalysed by enolase 1/2/3: eno (HFMG08NCA_3767).
(6) Phosphoenolpyruvate => Pyruvate. ATP + Pyruvate <=> ADP + Phosphoenolpyruvate (R00200, EC 2.7.1.40). Catalysed by pyruvate kinase: pykF (HFMG08NCA_3539).

Phosphate acetyltransferase-acetate kinase pathway, acetyl-CoA => acetate (module M00579, complete in this genome):
(1) Acetyl-CoA <=> Acetyl phosphate. Acetyl-CoA + Orthophosphate <=> CoA + Acetyl phosphate (R00230, EC 2.3.1.8). Catalysed by phosphate acetyltransferase: pta (HFMG08NCA_4702).
(2) Acetyl phosphate <=> Acetate. ATP + Acetate <=> ADP + Acetyl phosphate (R00315, EC 2.7.2.1). Catalysed by acetate kinase: ackA (HFMG08NCA_3583).

Glycolysis (Embden-Meyerhof pathway), glucose => pyruvate (module M00001, partly present):
(1) alpha-D-Glucose => alpha-D-Glucose 6-phosphate. Reaction R01786 or R02189 or R09085. No gene is listed for this step.
(2) alpha-D-Glucose 6-phosphate <=> D-Fructose 6-phosphate (R13199, EC 5.3.1.9). Catalysed by glucose-6-phosphate isomerase: pgi (HFMG08NCA_4792).
(3) D-Fructose 6-phosphate => D-Fructose 1,6-bisphosphate. ATP + D-Fructose 6-phosphate <=> ADP + D-Fructose 1,6-bisphosphate (R00756, EC 2.7.1.11). Catalysed by 6-phosphofructokinase 1: pfkA (HFMG08NCA_3542).
(4) D-Fructose 1,6-bisphosphate <=> Glycerone phosphate + D-Glyceraldehyde 3-phosphate (R01068, EC 4.1.2.13). Catalysed by fructose-bisphosphate aldolase, class II: fba (HFMG08NCA_4943).
(5) Glycerone phosphate <=> D-Glyceraldehyde 3-phosphate. Reaction R01015 (tpiA), as in step 1 of module M00002.
(6) D-Glyceraldehyde 3-phosphate <=> 3-Phospho-D-glyceroyl phosphate. Reaction R01061 (gapd, HFMG08NCA_4263), as in step 2 of module M00002.
(7) 3-Phospho-D-glyceroyl phosphate <=> 3-Phospho-D-glycerate. Reaction R01512 (pgk), as in step 3 of module M00002.
(8) 3-Phospho-D-glycerate <=> 2-Phospho-D-glycerate. Reaction R01518 (gpmI), as in step 4 of module M00002.
(9) 2-Phospho-D-glycerate <=> Phosphoenolpyruvate. Reaction R00658 (eno), as in step 5 of module M00002.
(10) Phosphoenolpyruvate => Pyruvate. Reaction R00200 (pykF), as in step 6 of module M00002.

Reductive pentose phosphate cycle (Calvin cycle) (module M00165, partly present):
(1) CO2 + D-Ribulose 1,5-bisphosphate => 3-Phospho-D-glycerate. Reaction R00024. No gene is listed for this step.
(2) 3-Phospho-D-glycerate <=> 3-Phospho-D-glyceroyl phosphate. Reaction R01512 (pgk), as in step 3 of module M00002.
(3) 3-Phospho-D-glyceroyl phosphate <=> D-Glyceraldehyde 3-phosphate. Reaction R01061 (gapd, HFMG08NCA_4263), as in step 2 of module M00002.
(4) D-Glyceraldehyde 3-phosphate <=> Glycerone phosphate. Reaction R01015 (tpiA), as in step 1 of module M00002.
(5) D-Glyceraldehyde 3-phosphate + Glycerone phosphate <=> D-Fructose 1,6-bisphosphate. Reaction R01068 (fba), as in step 4 of module M00001.
(6) D-Fructose 1,6-bisphosphate => D-Fructose 6-phosphate. Reaction R00762. No gene is listed for this step.
(7) D-Fructose 6-phosphate + D-Glyceraldehyde 3-phosphate <=> D-Erythrose 4-phosphate + D-Xylulose 5-phosphate (R01067, EC 2.2.1.1). Catalysed by transketolase: tktA_1 (HFMG08NCA_0200), tktA_2 (HFMG08NCA_4323).
(8) D-Erythrose 4-phosphate + Glycerone phosphate => Sedoheptulose 1,7-bisphosphate. Sedoheptulose 1,7-bisphosphate <=> Glycerone phosphate + D-Erythrose 4-phosphate (R01829, EC 4.1.2.13). Catalysed by fructose-bisphosphate aldolase, class II: fba.
(9) From the product of step 7: D-Erythrose 4-phosphate + D-Fructose 6-phosphate <=> Sedoheptulose 7-phosphate + D-Glyceraldehyde 3-phosphate. Reaction R08575. No gene is listed for this step.
(10) From the product of step 8: Sedoheptulose 1,7-bisphosphate => Sedoheptulose 7-phosphate. Reaction R01845. No gene is listed for this step.
(11) Sedoheptulose 7-phosphate + D-Glyceraldehyde 3-phosphate <=> D-Ribose 5-phosphate + D-Xylulose 5-phosphate (R01641, EC 2.2.1.1). Catalysed by transketolase: tktA_1, tktA_2.
(12) D-Ribose 5-phosphate <=> D-Ribulose 5-phosphate (R01056, EC 5.3.1.6). Catalysed by ribose 5-phosphate isomerase B: rpiB (HFMG08NCA_1046).
(13) From the product of step 11: D-Xylulose 5-phosphate <=> D-Ribulose 5-phosphate. D-Ribulose 5-phosphate <=> D-Xylulose 5-phosphate (R01529, EC 5.1.3.1). Catalysed by ribulose-phosphate 3-epimerase: rpe (HFMG08NCA_4786).
(14) D-Ribulose 5-phosphate => D-Ribulose 1,5-bisphosphate. Reaction R01523. No gene is listed for this step.

Further reactions:
  Glycine => L-Serine. 5,10-Methylenetetrahydrofolate + Glycine + H2O <=> Tetrahydrofolate + L-Serine (R00945, EC 2.1.2.1). Catalysed by glycine hydroxymethyltransferase: glyA (HFMG08NCA_2174).
  Glycine => Ammonia. Glycine + Tetrahydrofolate + NAD+ <=> 5,10-Methylenetetrahydrofolate + Ammonia + CO2 + NADH + H+ (R01221, EC 1.4.1.27). Catalysed by dihydrolipoyl dehydrogenase: lpd (HFMG08NCA_3555).
  10-Formyltetrahydrofolate => 5,10-Methenyltetrahydrofolate. 5,10-Methenyltetrahydrofolate + H2O <=> 10-Formyltetrahydrofolate + H+ (R01655, EC 3.5.4.9). Catalysed by methylenetetrahydrofolate dehydrogenase (NADP+) / methenyltetrahydrofolate cyclohydrolase: folD (HFMG08NCA_5301).
  5,10-Methenyltetrahydrofolate => 5,10-Methylenetetrahydrofolate. 5,10-Methylenetetrahydrofolate + NADP+ <=> 5,10-Methenyltetrahydrofolate + NADPH (R01220, EC 1.5.1.5). Catalysed by methylenetetrahydrofolate dehydrogenase (NADP+) / methenyltetrahydrofolate cyclohydrolase: folD.
  Dihydrolipoylprotein => Lipoylprotein. Dihydrolipoylprotein + NAD+ <=> Lipoylprotein + NADH + H+ (R03815, EC 1.8.1.4). Catalysed by dihydrolipoyl dehydrogenase: lpd.
  D-Ribose 5-phosphate <=> 5-Phospho-alpha-D-ribose 1-diphosphate. ATP + D-Ribose 5-phosphate <=> AMP + 5-Phospho-alpha-D-ribose 1-diphosphate (R01049, EC 2.7.6.1). Catalysed by ribose-phosphate pyrophosphokinase: prsA (HFMG08NCA_4345).
  Pyruvate => Acetyl-CoA. Pyruvate + CoA + NAD+ <=> Acetyl-CoA + CO2 + NADH + H+ (R00209, EC 1.2.1.104). Catalysed by pyruvate dehydrogenase E1 component subunit alpha: acoA (HFMG08NCA_3571); pyruvate dehydrogenase E1 component subunit beta: acoB (HFMG08NCA_3565); dihydrolipoyl dehydrogenase: lpd; pyruvate dehydrogenase E2 component (dihydrolipoyllysine-residue acetyltransferase): aceF (HFMG08NCA_3559).
  D-Glyceraldehyde 3-phosphate => 3-Phospho-D-glycerate. D-Glyceraldehyde 3-phosphate + NADP+ + H2O <=> 3-Phospho-D-glycerate + NADPH + H+ (R01058, EC 1.2.1.9). Catalysed by glyceraldehyde-3-phosphate dehydrogenase (NADP+): putA (HFMG08NCA_1013).
  2-Oxoglutarate => Succinyl-CoA. 2-Oxoglutarate + CoA + NAD+ <=> Succinyl-CoA + CO2 + NADH + H+ (R08549, EC 1.2.1.105). Catalysed by dihydrolipoyl dehydrogenase: lpd.
  alpha-D-Glucose 6-phosphate <=> beta-D-Fructose 6-phosphate (R02740, EC 5.3.1.9). Catalysed by glucose-6-phosphate isomerase: pgi.

Modules complete in this genome:
  Glycolysis, core module involving three-carbon compounds (M00002)
  PRPP biosynthesis, ribose-5P => PRPP (M00005)
  Phosphate acetyltransferase-acetate kinase pathway, acetyl-CoA => acetate (M00579)
  Pyruvate oxidation, pyruvate => acetyl-CoA (M00307)
